One subsystem of UTI89 (PaulineGHG/aucomana), a genome-scale metabolic model of an organism or community that the file does not name: 3 reactions and 6 genes.

- 2-methylacetoacetyl-CoA + coenzyme A <=> propanoyl-CoA + acetyl-CoA in the cytosol. acetyl-CoA acetyltransferase, encoded by (UTI89_C2506) or (UTI89_C4430) or (UTI89_C2626).
- acetyl-CoA + propanoate <=> acetate + propanoyl-CoA in the cytosol. putative propionate CoA-transferase, encoded by (UTI89_C4623) or (UTI89_C1886).
- (2S,3S)-3-hydroxy-2-methylbutanoyl-CoA <=> H2O + (E)-2-methylcrotonoyl-CoA in the cytosol. tiglyl-CoA hydratase, encoded by UTI89_C4622.

Subsystem: propanoate fermentation to 2-methylbutanoate